Pentose phosphate pathway in an organism or community that the file does not name
Subsystem of MEint10152_SEED_model (celawson87/reverseEcology), a genome-scale metabolic model of an organism or community that the file does not name. It holds 10 reactions and 11 genes.
The model file names no subsystems; reactions are grouped by the subsystem or pathway that their identifiers have in BiGG, VMH, KEGG or MetaCyc, so a group may be only a fragment of its pathway.

- NADP + beta-D-Glucose 6-phosphate ⇌ H+ + 6-phospho-D-glucono-1-5-lactone + NADPH in the cytosol_0. beta-D-Glucose-6-phosphate:NADP+ 1-oxoreductase (EC 1.1.1.49), encoded by MEint10152_CDS_815.
- H2O + 6-phospho-D-glucono-1-5-lactone → H+ + 6-Phospho-D-gluconate in the cytosol_0. 6-Phospho-D-glucono-1,5-lactone lactonohydrolase (EC 3.1.1.31), encoded by MEint10152_CDS_813.
- NADP + 6-Phospho-D-gluconate → CO2 + D-Ribulose5-phosphate + NADPH in the cytosol_0. 6-Phospho-D-gluconate:NADP+ 2-oxidoreductase (decarboxylating) (EC 1.1.1.44), encoded by MEint10152_CDS_1784 or MEint10152_CDS_1735.
- D-Ribulose5-phosphate ⇌ D-Xylulose5-phosphate in the cytosol_0. D-Ribulose-5-phosphate 3-epimerase (EC 5.1.3.1), encoded by MEint10152_CDS_1567.
- Sedoheptulose7-phosphate + Glyceraldehyde3-phosphate ⇌ D-Xylulose5-phosphate + ribose-5-phosphate in the cytosol_0. Sedoheptulose-7-phosphate:D-glyceraldehyde-3-phosphate (EC 2.2.1.1), encoded by MEint10152_CDS_817.
- ATP + ribose-5-phosphate ⇌ AMP + PRPP in the cytosol_0. ATP:D-ribose-5-phosphate pyrophosphotransferase (EC 2.7.6.1), encoded by MEint10152_CDS_224.
- ribose-5-phosphate ⇌ D-Ribulose5-phosphate in the cytosol_0. D-Ribose-5-phosphate ketol-isomerase (EC 5.3.1.6), encoded by MEint10152_CDS_978.
- H+ + Phosphate + D-Xylulose5-phosphate → Glyceraldehyde3-phosphate + Acetylphosphate + H2O in the cytosol_0. D-Xylulose 5-phosphate D-glyceraldehyde-3-phosphate-lyase (EC 4.1.2.9), encoded by MEint10152_CDS_3.
- Sedoheptulose7-phosphate + Glyceraldehyde3-phosphate ⇌ D-Erythrose4-phosphate + D-fructose-6-phosphate in the cytosol_0. Sedoheptulose-7-phosphate:D-glyceraldehyde-3-phosphate (EC 2.2.1.2), encoded by MEint10152_CDS_816.
- deoxyribose-5-phosphate ⇌ Glyceraldehyde3-phosphate + Acetaldehyde in the cytosol_0. 2-Deoxy-D-ribose-5-phosphate acetaldehyde-lyase (EC 4.1.2.4), encoded by MEint10152_CDS_382.

Genes: MEint10152_CDS_817, MEint10152_CDS_816, MEint10152_CDS_1567, MEint10152_CDS_815, MEint10152_CDS_3, MEint10152_CDS_224, MEint10152_CDS_978, MEint10152_CDS_382, MEint10152_CDS_1784, MEint10152_CDS_1735, MEint10152_CDS_813